Glutathione metabolism in Vibrio parahaemolyticus serotype O3:K6 (strain RIMD 2210633)
Subsystem of Path2Models BMID000000141170, a genome-scale metabolic model of Vibrio parahaemolyticus serotype O3:K6 (strain RIMD 2210633). It holds 16 reactions and 22 genes.
The model assigns no subsystems; reactions are grouped by the KEGG pathway of their KEGG reaction, so a group may be only a fragment of its pathway. Arrows are two-way because the pipeline did not curate directions.

1. D-glucose-6-phosphate:NADP+ 1-oxidoreductase, EC 1.1.1.49
   H(+) + 6-O-phosphono-D-glucono-1,5-lactone + NADPH ⇌ NADP(+) + beta-D-glucose 6-phosphate(2-)  (intracellular)
   Genes: zwf [VP1710] or MetaCyc_GHK4_1761_MONOMER
   KEGG R00835, R02736

2. 6-phospho-D-gluconate:NADP+ 2-oxidoreductase (decarboxylating), EC 1.1.1.-, 1.1.1.44
   CO(2) + D-ribulose 5-phosphate(2-) + NADPH ⇌ 6-phosphonatooxy-D-gluconate + NADP(+)  (intracellular)
   Genes: gnd [VP1708] or MetaCyc_GHK4_1759_MONOMER
   KEGG R01528

3. Isocitrate:NADP+ oxidoreductase (decarboxylating), EC 1.1.1.42
   CO(2) + 2-oxoglutarate + NADPH ⇌ NADP(+) + isocitrate(3-)  (intracellular)
   Genes: VP_RS04935 [VP1011]
   KEGG R00267

4. glutathione:NADP+ oxidoreductase, EC 1.6.4.2, 1.8.1.7
   H(+) + glutathione disulfide(2-) + NADPH ⇌ NADP(+) + 2 glutathione  (intracellular)
   Genes: gorA [VP0068] or MetaCyc_GHK4_79_MONOMER
   KEGG R00115

5. glutathione:hydrogen-peroxide oxidoreductase, EC 1.11.1.9
   hydrogen peroxide + 2 glutathione ⇌ glutathione disulfide(2-) + 2 H2O  (intracellular)
   Genes: VP_RS21155 [VPA1251]
   KEGG R00274

6. gamma-L-glutamyl-L-cysteine:glycine ligase (ADP-forming), EC 6.3.2.3
   H(+) + glutathione + ADP + phosphate ⇌ glycine + ATP + L-gamma-glutamyl-L-cysteinate(1-)  (intracellular)
   Genes: gshB [VP2611] or MetaCyc_GHK4_2679_MONOMER
   KEGG R00497

7. L-glutamate:L-cysteine gamma-ligase (ADP-forming), EC 6.3.2.2
   H(+) + L-gamma-glutamyl-L-cysteinate(1-) + ADP + phosphate ⇌ ATP + L-cysteine zwitterion + L-glutamate  (intracellular)
   Genes: gshA [VP2539] or MetaCyc_GHK4_2598_MONOMER
   KEGG R00894

8. L-cysteinylglycine dipeptidase, EC 3.4.11.1, 3.4.11.2, 3.4.11.23, 3.4.13.-, 3.4.13.18, 3.4.13.3
   H2O + L-cysteinylglycine ⇌ glycine + L-cysteine zwitterion  (intracellular)
   Genes: pepN [VP1604] or pepA [VP2644] or pepB [VP0603] or VP_RS03215 [VP0671] or MetaCyc_GHK4_690_MONOMER
   KEGG R00899

9. R04951, EC 3.4.11.1, 3.4.11.2, 3.4.11.23, 3.4.13.-
   H2O + R-S-Cysteinylglycine ⇌ S-alkyl-L-cysteine + glycine  (intracellular)
   Genes: pepN [VP1604] or pepA [VP2644] or pepB [VP0603] or VP_RS03215 [VP0671]
   KEGG R04951

10. (5-Glutamyl)-peptide:amino-acid 5-glutamyltransferase, EC 2.3.2.2
   H2O + R-S-Glutathione ⇌ H(+) + R-S-Cysteinylglycine + L-glutamate  (intracellular)
   Genes: ggt [VP3011]
   KEGG R03916

11. glutathione gamma-glutamylaminopeptidase, EC 2.3.2.2, 3.4.11.4, 3.4.19.13
   H2O + glutathione ⇌ L-cysteinylglycine + L-glutamate  (intracellular)
   Genes: ggt [VP3011]
   KEGG R00494

12. glutathione:L-amino-acid 5-glutamyltransferase, EC 2.3.2.2
   H(+) + an L-amino acid + glutathione ⇌ 5-L-glutamyl amino acid + L-cysteinylglycine  (intracellular)
   Genes: ggt [VP3011] or MetaCyc_GHK4_3147_MONOMER
   KEGG R01262

13. (5-L-Glutamyl)-L-amino-acid 5-glutamyltransferase (cyclizing), EC 2.3.2.4
   H(+) + an L-amino acid + 5-oxo-L-prolinate ⇌ 5-L-glutamyl amino acid  (intracellular)
   KEGG R03749

14. 5-oxo-L-proline amidohydrolase (ATP-hydrolysing), EC 3.5.2.9
   2 H2O + ATP + 5-oxo-L-prolinate ⇌ H(+) + ADP + L-glutamate + phosphate  (intracellular)
   KEGG R00251

15. RX:glutathione R-transferase, EC 2.5.1.18
   hexyl group + R-S-Glutathione ⇌ glutathione + RX  (intracellular)
   Genes: VP_RS18285 [VPA0642]
   KEGG R03522

16. L-ornithine carboxy-lyase (putrescine-forming), EC 4.1.1.17
   H(+) + L-ornithinium(1+) ⇌ putrescine + CO(2)  (intracellular)
   Genes: speF [VPA1635] or MetaCyc_GHK4_4875_MONOMER
   KEGG R00670